NT5038 (franciscozorrilla/melanie_screen_GEMs): Energy Metabolism
Organism: an organism or community that the file does not name
3 reactions and 1 gene.
The model file names no subsystems; reactions are grouped by the subsystem or pathway that their identifiers have in BiGG, VMH, KEGG or MetaCyc, so a group may be only a fragment of its pathway.

1. Flavodoxin : nadp reductase (FLNDPR2r)
   2 Flavodoxin reduced + H+ + NADH + 2 NADP+ <-> 2 Flavodoxin semi oxidized + NAD+ + 2 NADPH  (cytosol)

2. Rubredoxin oxidoreductase (RDXR)
   NADH + 2 Rubredoxin oxidized -> H+ + NAD+ + 2 Rubredoxin reduced  (cytosol)
   Genes: NZ_LR793266_1_1101

3. Rubredoxin oxygen reductase (ROO)
   4 H+ + O2 + 4 Rubredoxin reduced -> 2 H2O + 4 Rubredoxin oxidized  (cytosol)